Cardiolipin Biosynthesis CL(11:0/11:0/a-13:0/i-16:0) (SMP0606493)

Organism: Rattus norvegicus
Category: Metabolite Pathway / Metabolic
Propagated by homology from SMP0182714

Description:
Cardiolipin (CL) is an important component of the inner mitochondrial membrane where it constitutes about 20% of the total lipid composition. It is essential for the optimal function of numerous enzymes that are involved in mitochondrial energy metabolism (Wikipedia). Cardiolipin biosynthesis occurs mainly in the mitochondria, but there also exists an alternative synthesis route for CDP-diacylglycerol that takes place in the endoplasmic reticulum. This second route may supplement this pathway. All membrane-localized enzymes are coloured dark green in the image. First, dihydroxyacetone phosphate (or glycerone phosphate) from glycolysis is used by the cytosolic enzyme glycerol-3-phosphate dehydrogenase [NAD(+)] to synthesize sn-glycerol 3-phosphate. Second, the mitochondrial outer membrane enzyme glycerol-3-phosphate acyltransferase esterifies an acyl-group to the sn-1 position of sn-glycerol 3-phosphate to form 1-acyl-sn-glycerol 3-phosphate (lysophosphatidic acid or LPA). Third, the enzyme 1-acyl-sn-glycerol-3-phosphate acyltransferase converts LPA into phosphatidic acid (PA or 1,2-diacyl-sn-glycerol 3-phosphate) by esterifying an acyl-group to the sn-2 position of the glycerol backbone. PA is then transferred to the inner mitochondrial membrane to continue cardiolipin synthesis. Fourth, magnesium-dependent phosphatidate cytidylyltransferase catalyzes the conversion of PA into CDP-diacylglycerol. Fifth, CDP-diacylglycerol--glycerol-3-phosphate 3-phosphatidyltransferase synthesizes phosphatidylglycerophosphate (PGP). Sixth, phosphatidylglycerophosphatase and protein-tyrosine phosphatase dephosphorylates PGP to form phosphatidylglycerol (PG). Last, cardiolipin synthase catalyzes the synthesis of cardiolipin by transferring a phosphatidyl group from a second CDP-diacylglycerol to PG. It requires a divalent metal cation cofactor.

References:
PMID 15057822, PMID 22673903, PMID 15489334, PMID 15632090